A KEGG organism pathway
Organism: Mycobacterium seoulense (Prokaryotes > Bacteria > Actinomycetota > Mycobacterium) (part 2 of 3)
Derived from the reference map by orthology, which does not show that the pathway is active here.

Further reactions
5,10-Methenyltetrahydrofolate <=> 5,10-Methylenetetrahydrofolate. 5,10-Methylenetetrahydrofolate + NADP+ <=> 5,10-Methenyltetrahydrofolate + NADPH (R01220, EC 1.5.1.5). Catalysed by methylenetetrahydrofolate dehydrogenase (NADP+) / methenyltetrahydrofolate cyclohydrolase: folD.
E-Phenylitaconyl-CoA <=> (2S)-[(R)-Hydroxy(phenyl)methyl]succinyl-CoA. E-Phenylitaconyl-CoA + H2O <=> (2S)-[(R)-Hydroxy(phenyl)methyl]succinyl-CoA (R05599, EC 4.2.1.180). Catalysed by (E)-benzylidenesuccinyl-CoA hydratase: MSEO_16210.
(2R)-O-Phospho-3-sulfolactate <=> (2R)-3-Sulfolactate. (2R)-O-Phospho-3-sulfolactate + H2O <=> (2R)-3-Sulfolactate + Orthophosphate (R05789, EC 3.1.3.71). Catalysed by 2-phosphosulfolactate phosphatase: MSEO_31530.
(2R)-3-Sulfolactate <=> 3-Sulfopyruvate. (2R)-3-Sulfolactate + NAD+ <=> 3-Sulfopyruvate + NADH + H+ (R07136, EC 1.1.1.37). Catalysed by malate dehydrogenase: mdh.
L-Aspartate <=> 4-Phospho-L-aspartate. ATP + L-Aspartate <=> ADP + 4-Phospho-L-aspartate (R00480, EC 2.7.2.4). Catalysed by aspartate kinase: ask (MSEO_36330).
4-Phospho-L-aspartate <=> L-Aspartate 4-semialdehyde. L-Aspartate 4-semialdehyde + Orthophosphate + NADP+ <=> 4-Phospho-L-aspartate + NADPH + H+ (R02291, EC 1.2.1.11). Catalysed by aspartate-semialdehyde dehydrogenase: asd (MSEO_36320).
Cyclohexane-1-carboxylate <=> Cyclohexane-1-carbonyl-CoA. Cyclohexane-1-carboxylate + CoA + ATP <=> Cyclohexane-1-carbonyl-CoA + AMP + Diphosphate (R05620, EC 6.2.1.-). Catalysed by cyclohexanecarboxylate-CoA ligase: MSEO_29670.
2-Hydroxycyclohexane-1-carbonyl-CoA <=> 2-Oxocyclohexane-1-carbonyl-CoA. 2-Hydroxycyclohexane-1-carbonyl-CoA + NAD+ <=> 2-Oxocyclohexane-1-carbonyl-CoA + NADH + H+ (R05582, EC 1.1.1.-). Catalysed by 2-hydroxycyclohexanecarboxyl-CoA dehydrogenase: MSEO_31520.
3-Oxopropanoate <=> Acetyl-CoA. 3-Oxopropanoate + CoA + NAD+ <=> Acetyl-CoA + CO2 + NADH + H+ (R00705, EC 1.2.1.18, 1.2.1.27). Catalysed by malonate-semialdehyde dehydrogenase (acetylating) / methylmalonate-semialdehyde dehydrogenase: mmsA (MSEO_49010).
3-Oxopropanoate <=> Acetyl-CoA. 3-Oxopropanoate + CoA + NADP+ <=> Acetyl-CoA + CO2 + NADPH + H+ (R00706, EC 1.2.1.18). Catalysed by malonate-semialdehyde dehydrogenase (acetylating) / methylmalonate-semialdehyde dehydrogenase: mmsA.
D-Fructose 6-phosphate <=> D-Fructose 1,6-bisphosphate. ATP + D-Fructose 6-phosphate <=> ADP + D-Fructose 1,6-bisphosphate (R00756, EC 2.7.1.11). Catalysed by 6-phosphofructokinase 2: pfkB (MSEO_01050); ATP-dependent phosphofructokinase / diphosphate-dependent phosphofructokinase: pfkA (MSEO_03790).
2-Oxo-2,3-dihydrofuran-5-acetate <=> 3-Oxoadipate. 2-Oxo-2,3-dihydrofuran-5-acetate + H2O <=> 3-Oxoadipate (R02991, EC 3.1.1.24). Catalysed by 3-oxoadipate enol-lactonase: MSEO_24790.
Nitric oxide <=> Nitrous oxide. 2 Nitric oxide + 2 Ferrocytochrome c + 2 H+ <=> Nitrous oxide + 2 Ferricytochrome c + H2O (R00294, EC 1.7.2.5). Catalysed by nitric oxide reductase subunit B: MSEO_02040.
Acetaldehyde <=> Acetate. Acetaldehyde + NAD+ + H2O <=> Acetate + NADH + H+ (R00710, EC 1.2.1.3). Catalysed by aldehyde dehydrogenase (NAD+): MSEO_12090, MSEO_23400, MSEO_25790, MSEO_26540, MSEO_29660, MSEO_29920, MSEO_30390, MSEO_31510, aldA (MSEO_33410), MSEO_41400, MSEO_42000, MSEO_43100.
Acetaldehyde <=> Acetate. Acetaldehyde + NADP+ + H2O <=> Acetate + NADPH + H+ (R00711, EC 1.2.1.-). Catalysed by aldehyde dehydrogenase: MSEO_45940.
Glycolate <=> Glyoxylate. Glycolate + Oxygen <=> Glyoxylate + Hydrogen peroxide (R00475, EC 1.1.3.15). Catalysed by glycolate dehydrogenase FAD-linked subunit: MSEO_20220, MSEO_25250.
Glycolate <=> Glyoxylate. Glycolate + Acceptor <=> Glyoxylate + Reduced acceptor (R00476, EC 1.1.99.14). Catalysed by glycolate dehydrogenase FAD-linked subunit: MSEO_20220, MSEO_25250.
Succinate + 2-Hydroxy-2,4-pentadienoate <=> 2-Hydroxy-6-oxonona-2,4-diene-1,9-dioate. 2-Hydroxy-2,4-pentadienoate + Succinate <=> 2-Hydroxy-6-oxonona-2,4-diene-1,9-dioate + H2O (R02603, EC 3.7.1.14). Catalysed by 2-hydroxy-6-oxonona-2,4-dienedioate hydrolase: MSEO_31690, MSEO_32210.
(S)-Malate <=> Glyoxylate. (S)-Malate + CoA <=> Acetyl-CoA + H2O + Glyoxylate (R00472, EC 2.3.3.9). Catalysed by malate synthase: glcB (MSEO_14180).
Pyruvate <=> Phosphoenolpyruvate. ATP + Pyruvate <=> ADP + Phosphoenolpyruvate (R00200, EC 2.7.1.40). Catalysed by pyruvate kinase: pykA (MSEO_10950), MSEO_40570.
Phosphoenolpyruvate <=> Enolpyruvoyl-2-diphospho-5'-guanosine. Phosphoenolpyruvate + GTP <=> Enolpyruvoyl-2-diphospho-5'-guanosine + Diphosphate (R12646, EC 2.7.7.105). Catalysed by 2-phospho-L-lactate/phosphoenolpyruvate guanylyltransferase: cofC.
Enolpyruvoyl-2-diphospho-5'-guanosine + 7,8-Didemethyl-8-hydroxy-5-deazariboflavin <=> Dehydro coenzyme F420-0. Enolpyruvoyl-2-diphospho-5'-guanosine + 7,8-Didemethyl-8-hydroxy-5-deazariboflavin <=> GMP + Dehydro coenzyme F420-0 (R12648, EC 2.7.8.28). Catalysed by LPPG:FO 2-phospho-L-lactate transferase: cofD.
Dehydro coenzyme F420-0 <=> Coenzyme F420-0. Coenzyme F420-0 + FMN <=> Dehydro coenzyme F420-0 + Reduced FMN (R12720, EC 1.3.8.17). Catalysed by dehydro coenzyme F420 reductase / coenzyme F420-0:L-glutamate ligase / coenzyme F420-1:gamma-L-glutamate ligase: fbiB.
Pyruvate <=> Acetyl-CoA. Pyruvate + CoA + NAD+ <=> Acetyl-CoA + CO2 + NADH + H+ (R00209, EC 1.2.1.104). Catalysed by pyruvate dehydrogenase E1 component subunit alpha: pdhA (MSEO_00990); pyruvate dehydrogenase E1 component subunit beta: acoB (MSEO_00980); pyruvate dehydrogenase E1 component: aceE (MSEO_19530); dihydrolipoyl dehydrogenase: lpdC (MSEO_45980); pyruvate dehydrogenase E2 component (dihydrolipoyllysine-residue acetyltransferase): MSEO_00970, MSEO_19030.
Pyruvate + Succinate semialdehyde <=> 2,4-Dihydroxyhept-2-enedioate. Succinate semialdehyde + Pyruvate <=> 2,4-Dihydroxyhept-2-enedioate (R01647, EC 4.1.2.52). Catalysed by 4-hydroxy-2-oxoheptanedioate aldolase: MSEO_42360.
Succinate semialdehyde <=> Succinate. Succinate semialdehyde + NAD+ + H2O <=> Succinate + NADH + H+ (R00713, EC 1.2.1.16). Catalysed by succinate-semialdehyde dehydrogenase / glutarate-semialdehyde dehydrogenase: gabD2, MSEO_16700, gabD1.
Succinate semialdehyde <=> Succinate. Succinate semialdehyde + NADP+ + H2O <=> Succinate + NADPH + H+ (R00714, EC 1.2.1.16, 1.2.1.79). Catalysed by succinate-semialdehyde dehydrogenase / glutarate-semialdehyde dehydrogenase: gabD2, MSEO_16700, gabD1.
(S)-3-Hydroxybutanoyl-CoA <=> Acetoacetyl-CoA. (S)-3-Hydroxybutanoyl-CoA + NADP+ <=> Acetoacetyl-CoA + NADPH + H+ (R01976, EC 1.1.1.157). Catalysed by 3-hydroxybutyryl-CoA dehydrogenase: MSEO_00100, fadB2, MSEO_51590.
Oxaloacetate <=> Phosphoenolpyruvate. GTP + Oxaloacetate <=> GDP + Phosphoenolpyruvate + CO2 (R00431, EC 4.1.1.32). Catalysed by phosphoenolpyruvate carboxykinase (GTP): pckG (MSEO_42930).
Oxaloacetate <=> Phosphoenolpyruvate. ITP + Oxaloacetate <=> IDP + Phosphoenolpyruvate + CO2 (R00726, EC 4.1.1.32). Catalysed by phosphoenolpyruvate carboxykinase (GTP): pckG.
Adipyl-CoA <=> 5-Carboxy-2-pentenoyl-CoA. Adipyl-CoA + FAD <=> 5-Carboxy-2-pentenoyl-CoA + FADH2 (R06943, EC 1.3.99.-). Catalysed by acyl-CoA dehydrogenase: MSEO_24180.
L-Glutamate <=> L-Glutamine. 2 L-Glutamate + NADP+ <=> L-Glutamine + 2-Oxoglutarate + NADPH + H+ (R00114, EC 1.4.1.13). Catalysed by glutamate synthase (NADPH) large chain: gltB; glutamate synthase (NADPH) small chain: gltD.
L-Glutamate <=> 2-Oxoglutarate. L-Glutamate + NAD+ + H2O <=> 2-Oxoglutarate + Ammonia + NADH + H+ (R00243, EC 1.4.1.2). Catalysed by glutamate dehydrogenase: gdh (MSEO_22890).
2-Oxoglutarate <=> Succinyl-CoA. 2-Oxoglutarate + CoA + NAD+ <=> Succinyl-CoA + CO2 + NADH + H+ (R08549, EC 1.2.1.105). Catalysed by dihydrolipoyl dehydrogenase: lpdC; multifunctional 2-oxoglutarate metabolism enzyme: kgd (MSEO_25340).
L-Glutamate <=> 4-Aminobutanoate. L-Glutamate <=> 4-Aminobutanoate + CO2 (R00261, EC 4.1.1.15). Catalysed by glutamate decarboxylase: gadB (MSEO_49470).
4-Aminobutanoate <=> Succinate semialdehyde. 4-Aminobutanoate + 2-Oxoglutarate <=> Succinate semialdehyde + L-Glutamate (R01648, EC 2.6.1.19). Catalysed by 4-aminobutyrate aminotransferase / (S)-3-amino-2-methylpropionate transaminase / 5-aminovalerate transaminase: gabT.
L-Glutamate <=> L-Glutamyl-tRNA(Glu). tRNA(Glu) + L-Glutamate + ATP <=> L-Glutamyl-tRNA(Glu) + Diphosphate + AMP (R05578, EC 6.1.1.17). Catalysed by glutamyl-tRNA synthetase: gltX (MSEO_03930).
L-Glutamyl-tRNA(Glu) <=> (S)-4-Amino-5-oxopentanoate. L-Glutamyl-tRNA(Glu) + NADPH + H+ <=> (S)-4-Amino-5-oxopentanoate + tRNA(Glu) + NADP+ (R04109, EC 1.2.1.70). Catalysed by glutamyl-tRNA reductase: hemA (MSEO_46490).
(S)-4-Amino-5-oxopentanoate <=> 5-Aminolevulinate. 5-Aminolevulinate <=> (S)-4-Amino-5-oxopentanoate (R02272, EC 5.4.3.8). Catalysed by glutamate-1-semialdehyde 2,1-aminomutase: hemL (MSEO_46680).
5-Aminolevulinate <=> Porphobilinogen. 2 5-Aminolevulinate <=> Porphobilinogen + 2 H2O (R00036, EC 4.2.1.24). Catalysed by porphobilinogen synthase: hemB (MSEO_46520).
Porphobilinogen <=> Hydroxymethylbilane. 4 Porphobilinogen + H2O <=> Hydroxymethylbilane + 4 Ammonia (R00084, EC 2.5.1.61). Catalysed by hydroxymethylbilane synthase: hemC (MSEO_46500).
Hydroxymethylbilane <=> Uroporphyrinogen III. Hydroxymethylbilane <=> Uroporphyrinogen III + H2O (R03165, EC 4.2.1.75). Catalysed by uroporphyrinogen-III synthase: MSEO_43560; uroporphyrinogen III methyltransferase / synthase: hemD (MSEO_46510).
Uroporphyrinogen III <=> Precorrin 2. 2 S-Adenosyl-L-methionine + Uroporphyrinogen III <=> 2 S-Adenosyl-L-homocysteine + Precorrin 2 (R03194, EC 2.1.1.107). Catalysed by uroporphyrin-III C-methyltransferase / precorrin-2 dehydrogenase / sirohydrochlorin ferrochelatase: cysG (MSEO_05290); uroporphyrinogen III methyltransferase / synthase: hemD.
Precorrin 2 <=> Sirohydrochlorin. Precorrin 2 + NAD+ <=> Sirohydrochlorin + NADH + H+ (R03947, EC 1.3.1.76). Catalysed by uroporphyrin-III C-methyltransferase / precorrin-2 dehydrogenase / sirohydrochlorin ferrochelatase: cysG.
Isocitrate <=> Glyoxylate. Isocitrate <=> Succinate + Glyoxylate (R00479, EC 4.1.3.1). Catalysed by isocitrate/methylisocitrate lyase: aceA_1, aceA_2.
3-Phospho-D-glycerate <=> 3-Phosphonooxypyruvate. 3-Phospho-D-glycerate + NAD+ <=> 3-Phosphonooxypyruvate + NADH + H+ (R01513, EC 1.1.1.95). Catalysed by D-3-phosphoglycerate dehydrogenase / 2-oxoglutarate reductase: serA_1 (MSEO_03890), serA2 (MSEO_48800).
D-Fructose 6-phosphate <=> D-Erythrose 4-phosphate. D-Fructose 6-phosphate + Orthophosphate <=> Acetyl phosphate + D-Erythrose 4-phosphate + H2O (R00761, EC 4.1.2.22). Catalysed by xylulose-5-phosphate/fructose-6-phosphate phosphoketolase: xfp (MSEO_14390).
D-Fructose 6-phosphate <=> D-Fructose 1,6-bisphosphate. Diphosphate + D-Fructose 6-phosphate <=> Orthophosphate + D-Fructose 1,6-bisphosphate (R00764, EC 2.7.1.90). Catalysed by ATP-dependent phosphofructokinase / diphosphate-dependent phosphofructokinase: pfkA.
D-Ribose 5-phosphate <=> 5-Phospho-alpha-D-ribose 1-diphosphate. ATP + D-Ribose 5-phosphate <=> AMP + 5-Phospho-alpha-D-ribose 1-diphosphate (R01049, EC 2.7.6.1). Catalysed by ribose-phosphate pyrophosphokinase: prs (MSEO_27850).
L-Serine <=> O-Acetyl-L-serine. L-Serine + Acetyl-CoA <=> O-Acetyl-L-serine + CoA (R00586, EC 2.3.1.30). Catalysed by serine O-acetyltransferase: cysE (MSEO_21440).
Hydrogen sulfide + O-Acetyl-L-serine <=> Acetate + L-Cysteine. O-Acetyl-L-serine + Hydrogen sulfide <=> L-Cysteine + Acetate (R00897, EC 2.5.1.47). Catalysed by cysteine synthase: cysK1 (MSEO_21430), MSEO_35820.
L-Serine <=> 5,10-Methylenetetrahydromethanopterin. L-Serine + 5,6,7,8-Tetrahydromethanopterin <=> 5,10-Methylenetetrahydromethanopterin + Glycine + H2O (R09099, EC 2.1.2.1). Catalysed by glycine hydroxymethyltransferase: glyA1.
2-Phospho-D-glycerate <=> 3-Phospho-D-glycerate (R01518, EC 5.4.2.11). Catalysed by 2,3-bisphosphoglycerate-dependent phosphoglycerate mutase: gpmA (MSEO_46230).
alpha-D-Glucose 6-phosphate <=> beta-D-Fructose 6-phosphate (R02740, EC 5.3.1.9). Catalysed by glucose-6-phosphate isomerase: pgi.
Homogentisate <=> 4-Maleylacetoacetate. Homogentisate + Oxygen <=> 4-Maleylacetoacetate (R02519, EC 1.13.11.5). Catalysed by homogentisate 1,2-dioxygenase: hmgA (MSEO_01930).
3,4-Dihydroxybenzoate <=> 3-Carboxy-cis,cis-muconate. 3,4-Dihydroxybenzoate + Oxygen <=> 3-Carboxy-cis,cis-muconate (R01631, EC 1.13.11.3). Catalysed by protocatechuate 3,4-dioxygenase, alpha subunit: pcaG (MSEO_07300); protocatechuate 3,4-dioxygenase, beta subunit: pcaH (MSEO_07290).
Formate <=> CO2. Formate + NAD+ <=> H+ + CO2 + NADH (R00519, EC 1.17.1.9). Catalysed by formate dehydrogenase major subunit: MSEO_36020, MSEO_36030; formate dehydrogenase iron-sulfur subunit: MSEO_36010.
S-(Hydroxymethyl)glutathione <=> S-Formylglutathione. S-(Hydroxymethyl)glutathione + NAD+ <=> S-Formylglutathione + NADH + H+ (R06983, EC 1.1.1.284). Catalysed by S-(hydroxymethyl)glutathione dehydrogenase / alcohol dehydrogenase: adhB (MSEO_33480).
D-Gluconic acid <=> 6-Phospho-D-gluconate. ATP + D-Gluconic acid <=> ADP + 6-Phospho-D-gluconate (R01737, EC 2.7.1.12). Catalysed by gluconokinase: aroK_2 (MSEO_17230).
L-Aspartate 4-semialdehyde <=> (2S,4S)-4-Hydroxy-2,3,4,5-tetrahydrodipicolinate. L-Aspartate 4-semialdehyde + Pyruvate <=> (2S,4S)-4-Hydroxy-2,3,4,5-tetrahydrodipicolinate + H2O (R10147, EC 4.3.3.7). Catalysed by 4-hydroxy-tetrahydrodipicolinate synthase: dapA (MSEO_05850), MSEO_24010.
Pimeloyl-CoA <=> 6-Carboxyhex-2-enoyl-CoA. Pimeloyl-CoA + NAD+ <=> 6-Carboxyhex-2-enoyl-CoA + NADH + H+ (R05311, EC 1.3.1.62). Catalysed by pimeloyl-CoA dehydrogenase large subunit: MSEO_22190; pimeloyl-CoA dehydrogenase small subunit: MSEO_22200.
3-Hydroxypimeloyl-CoA <=> 3-Oxopimeloyl-CoA. 3-Hydroxypimeloyl-CoA + NAD+ <=> 3-Oxopimeloyl-CoA + NADH + H+ (R05305, EC 1.1.1.35). Catalysed by 3-hydroxyacyl-CoA dehydrogenase / enoyl-CoA hydratase / 3-hydroxybutyryl-CoA epimerase: fadB_2.
3-Oxopimeloyl-CoA <=> Glutaryl-CoA. 3-Oxopimeloyl-CoA + CoA <=> Glutaryl-CoA + Acetyl-CoA (R05586, EC 2.3.1.16). Catalysed by acetyl-CoA acyltransferase: ltp1_1, MSEO_20690, MSEO_26480, MSEO_30250, MSEO_31850, atoB, MSEO_51530.
Ammonia <=> L-Glutamine. ATP + L-Glutamate + Ammonia <=> ADP + Orthophosphate + L-Glutamine (R00253, EC 6.3.1.2). Catalysed by glutamine synthetase: glnN (MSEO_12320), glnA3 (MSEO_14700), glnA1 (MSEO_19090), glnA2 (MSEO_19140).
Acrylic acid <=> Acrylamide. Acrylic acid + Ammonia <=> Acrylamide + H2O (R05551, EC 3.5.1.4). Catalysed by amidase: amiB2_1 (MSEO_00700), amiC (MSEO_04720), amiA2 (MSEO_21610), amiB2_2 (MSEO_25160), MSEO_33640.
3'-Phosphoadenylyl sulfate <=> Adenylyl sulfate. 3'-Phosphoadenylyl sulfate + H2O <=> Adenylyl sulfate + Orthophosphate (R00508, EC 3.1.3.7). Catalysed by 3'(2'), 5'-bisphosphate nucleotidase: cysQ (MSEO_18170), MSEO_20670; bifunctional oligoribonuclease and PAP phosphatase NrnA: nrnA (MSEO_05390).
O-Succinyl-L-homoserine + Hydrogen sulfide <=> L-Homocysteine + Succinate (R01288, EC 2.5.1.48, 2.5.1.-). Catalysed by cystathionine gamma-synthase: metB (MSEO_27240); O-succinylhomoserine sulfhydrylase: metZ (MSEO_45120).
Hydrogen sulfide <=> Polysulfide. n Hydrogen sulfide + n Quinone <=> Polysulfide + n Hydroquinone (R10152, EC 1.8.5.4). Catalysed by sulfide:quinone oxidoreductase: MSEO_23920.
Methanethiol <=> Dimethyl sulfide. S-Adenosyl-L-methionine + Methanethiol <=> S-Adenosyl-L-homocysteine + Dimethyl sulfide (R11546, EC 2.1.1.334). Catalysed by methanethiol S-methyltransferase: MSEO_51380.
Thiosulfate <=> Sulfite. Thiosulfate + Cyanide ion <=> Sulfite + Thiocyanate (R01931, EC 2.8.1.1). Catalysed by thiosulfate/3-mercaptopyruvate sulfurtransferase: sseB (MSEO_20500), cysA1 (MSEO_32850), sseA (MSEO_50870).
D-Glucose 1-phosphate <=> UDP-glucose. UTP + D-Glucose 1-phosphate <=> Diphosphate + UDP-glucose (R00289, EC 2.7.7.9). Catalysed by UTP--glucose-1-phosphate uridylyltransferase: galU (MSEO_28590).
UDP-glucose <=> UDP-glucuronate. UDP-glucose + H2O + 2 NAD+ <=> UDP-glucuronate + 2 NADH + 2 H+ (R00286, EC 1.1.1.22). Catalysed by UDPglucose 6-dehydrogenase: ugd_1 (MSEO_09820), ugd_2 (MSEO_28140), udgA (MSEO_44550).
O-Phospho-L-serine <=> L-Serine. O-Phospho-L-serine + H2O <=> L-Serine + Orthophosphate (R00582, EC 3.1.3.3). Catalysed by phosphoserine phosphatase: serB2 (MSEO_03240).
Ethanol <=> Acetaldehyde. Ethanol + NADP+ <=> Acetaldehyde + NADPH + H+ (R00746, EC 1.1.1.2). Catalysed by alcohol dehydrogenase (NADP+): adhC (MSEO_03210).
Ethanol <=> Acetaldehyde. Ethanol + NAD+ <=> Acetaldehyde + NADH + H+ (R00754, EC 1.1.1.1). Catalysed by S-(hydroxymethyl)glutathione dehydrogenase / alcohol dehydrogenase: adhB; acetaldehyde dehydrogenase / alcohol dehydrogenase: MSEO_02680; alcohol dehydrogenase, propanol-preferring: adhA (MSEO_14370).
D-Fructose 1-phosphate <=> Glycerone phosphate. D-Fructose 1-phosphate <=> Glycerone phosphate + D-Glyceraldehyde (R02568, EC 4.1.2.13). Catalysed by fructose-bisphosphate aldolase, class I: MSEO_40510; fructose-bisphosphate aldolase, class II: fba.
alpha-D-Glucose <=> beta-D-Glucose (R01602, EC 5.1.3.3). Catalysed by aldose 1-epimerase: MSEO_12150, MSEO_44760.
D-Glucono-1,5-lactone <=> D-Gluconic acid. D-Glucono-1,5-lactone + H2O <=> D-Gluconic acid (R01519, EC 3.1.1.17). Catalysed by gluconolactonase: MSEO_20020.
beta-D-Glucose <=> beta-D-Glucose 6-phosphate. ATP + beta-D-Glucose <=> ADP + beta-D-Glucose 6-phosphate (R01600, EC 2.7.1.2). Catalysed by glucokinase: MSEO_47960.
beta-D-Glucose <=> beta-D-Glucose 6-phosphate. Polyphosphate + beta-D-Glucose <=> Polyphosphate + beta-D-Glucose 6-phosphate (R02187, EC 2.7.1.63). Catalysed by polyphosphate glucokinase: ppgK (MSEO_06320).
alpha-D-Glucose <=> alpha-D-Glucose 6-phosphate. ATP + alpha-D-Glucose <=> ADP + alpha-D-Glucose 6-phosphate (R01786, EC 2.7.1.2). Catalysed by glucokinase: MSEO_47960.
alpha-D-Glucose <=> alpha-D-Glucose 6-phosphate. Polyphosphate + alpha-D-Glucose <=> Polyphosphate + alpha-D-Glucose 6-phosphate (R02189, EC 2.7.1.63). Catalysed by polyphosphate glucokinase: ppgK.
D-Glucose 1-phosphate <=> alpha-D-Glucose 6-phosphate (R00959, EC 5.4.2.2). Catalysed by phosphoglucomutase: pgmA (MSEO_02440).
Butanal <=> Butanoyl-CoA. Butanal + CoA + NAD+ <=> Butanoyl-CoA + NADH + H+ (R01172, EC 1.2.1.10). Catalysed by acetaldehyde dehydrogenase / alcohol dehydrogenase: MSEO_02680; acetaldehyde dehydrogenase: mhpF_1, mhpF_2.
Butanoyl-CoA <=> Crotonoyl-CoA. Butanoyl-CoA + FAD <=> FADH2 + Crotonoyl-CoA (R01175, EC 1.3.8.1). Catalysed by butyryl-CoA dehydrogenase: MSEO_30260.
Benzoyl phosphate <=> Benzoate. Benzoyl phosphate + H2O <=> Benzoate + Orthophosphate (R01421, EC 3.6.1.7). Catalysed by acylphosphatase: acyP (MSEO_04360).
Cholesterol <=> Cholest-4-en-3-one. Cholesterol + Oxygen <=> Cholest-4-en-3-one + Hydrogen peroxide (R01459, EC 1.1.3.6). Catalysed by cholesterol oxidase: choD (MSEO_49690).
Cholest-4-en-3-one <=> Delta4-Dafachronic acid. Cholest-4-en-3-one + 6 Reduced ferredoxin + 6 H+ + 3 Oxygen <=> Delta4-Dafachronic acid + 6 Oxidized ferredoxin + 4 H2O (R11357, EC 1.14.15.29). Catalysed by cholest-4-en-3-one 26-monooxygenase: cyp125 (MSEO_08790), MSEO_14890, MSEO_34240, MSEO_47480.
Delta4-Dafachronic acid <=> (25S)-3-Oxocholest-4-en-26-oyl-CoA. ATP + Delta4-Dafachronic acid + CoA <=> AMP + Diphosphate + (25S)-3-Oxocholest-4-en-26-oyl-CoA (R10770, EC 6.2.1.42). Catalysed by 3-oxocholest-4-en-26-oate---CoA ligase: MSEO_07150, MSEO_23860, MSEO_23970, fadD19 (MSEO_33970).
(25S)-3-Oxocholest-4-en-26-oyl-CoA <=> 3-Oxocholest-4,24-dien-26-oyl-CoA. (25S)-3-Oxocholest-4-en-26-oyl-CoA + Acceptor <=> 3-Oxocholest-4,24-dien-26-oyl-CoA + Reduced acceptor (R13463, EC 1.3.99.-). Catalysed by 3-oxocholest-4-en-26-oyl-CoA dehydrogenase alpha subunit: MSEO_25810, fadE26_2 (MSEO_33890); 3-oxocholest-4-en-26-oyl-CoA dehydrogenase beta subunit: MSEO_25840, fadE27 (MSEO_33900).
Cholest-4-en-3-one <=> (25R)-3-Oxocholest-4-en-26-oate. Cholest-4-en-3-one + 6 Reduced [2Fe-2S] ferredoxin + 3 Oxygen <=> (25R)-3-Oxocholest-4-en-26-oate + 6 Oxidized [2Fe-2S] ferredoxin + 4 H2O (R11361, EC 1.14.15.28). Catalysed by cholest-4-en-3-one 26-monooxygenase: cyp142 (MSEO_33990).
(25R)-3-Oxocholest-4-en-26-oate <=> (25R)-3-Oxocholest-4-en-26-oyl-CoA. (25R)-3-Oxocholest-4-en-26-oate + ATP + CoA <=> (25R)-3-Oxocholest-4-en-26-oyl-CoA + AMP + Diphosphate (R13461, EC 6.2.1.42). Catalysed by 3-oxocholest-4-en-26-oate---CoA ligase: MSEO_07150, MSEO_23860, MSEO_23970, fadD19.
Pyridoxine <=> Pyridoxal. Pyridoxine + NADP+ <=> Pyridoxal + NADPH + H+ (R01708, EC 1.1.1.65). Catalysed by pyridoxine 4-dehydrogenase: MSEO_01960, MSEO_07540, MSEO_46940.
Pyridoxamine <=> Pyridoxal. Pyridoxamine + H2O + Oxygen <=> Pyridoxal + Ammonia + Hydrogen peroxide (R01710, EC 1.4.3.5). Catalysed by pyridoxamine 5'-phosphate oxidase: pdxH (MSEO_30810).
Pyridoxine <=> Pyridoxal. Pyridoxine + Oxygen <=> Pyridoxal + Hydrogen peroxide (R01711, EC 1.4.3.5). Catalysed by pyridoxamine 5'-phosphate oxidase: pdxH.
L-Homoserine <=> O-Phospho-L-homoserine. ATP + L-Homoserine <=> ADP + O-Phospho-L-homoserine (R01771, EC 2.7.1.39). Catalysed by homoserine kinase: thrB (MSEO_24710).
O-Phospho-L-homoserine <=> L-Threonine. O-Phospho-L-homoserine + H2O <=> L-Threonine + Orthophosphate (R01466, EC 4.2.3.1). Catalysed by threonine synthase: thrC (MSEO_24720).
L-Homoserine <=> L-Aspartate 4-semialdehyde. L-Homoserine + NAD+ <=> L-Aspartate 4-semialdehyde + NADH + H+ (R01773, EC 1.1.1.3). Catalysed by homoserine dehydrogenase: hom (MSEO_24730).
L-Homoserine <=> L-Aspartate 4-semialdehyde. L-Homoserine + NADP+ <=> L-Aspartate 4-semialdehyde + NADPH + H+ (R01775, EC 1.1.1.3). Catalysed by homoserine dehydrogenase: hom.
L-Homoserine <=> O-Succinyl-L-homoserine. Succinyl-CoA + L-Homoserine <=> CoA + O-Succinyl-L-homoserine (R01777, EC 2.3.1.46). Catalysed by homoserine O-acetyltransferase/O-succinyltransferase: metX (MSEO_50110).
Androstenedione <=> Androsta-1,4-diene-3,17-dione. Androstenedione + Acceptor <=> Androsta-1,4-diene-3,17-dione + Reduced acceptor (R09884, EC 1.3.99.4). Catalysed by 3-oxosteroid 1-dehydrogenase: MSEO_12560, MSEO_13510, MSEO_32180, MSEO_34160.
Androsta-1,4-diene-3,17-dione <=> 9alpha-Hydroxyandrosta-1,4-diene-3,17-dione. Androsta-1,4-diene-3,17-dione + 2 Reduced ferredoxin + 2 H+ + Oxygen <=> 9alpha-Hydroxyandrosta-1,4-diene-3,17-dione + 2 Oxidized ferredoxin + H2O (R09860, EC 1.14.15.30). Catalysed by 3-ketosteroid 9alpha-monooxygenase subunit A: MSEO_05640, MSEO_08800, MSEO_12570, kshA (MSEO_34070); 3-ketosteroid 9alpha-monooxygenase subunit B: hmp (MSEO_34590).
3-Hydroxy-9,10-secoandrosta-1,3,5(10)-triene-9,17-dione <=> 3,4-Dihydroxy-9,10-secoandrosta-1,3,5(10)-triene-9,17-dione. 3-Hydroxy-9,10-secoandrosta-1,3,5(10)-triene-9,17-dione + Reduced FMN + Oxygen <=> 3,4-Dihydroxy-9,10-secoandrosta-1,3,5(10)-triene-9,17-dione + FMN + H2O (R09819, EC 1.14.14.12). Catalysed by 3-hydroxy-9,10-secoandrosta-1,3,5(10)-triene-9,17-dione monooxygenase: MSEO_08780, MSEO_12720, MSEO_19980, MSEO_34570.
3,4-Dihydroxy-9,10-secoandrosta-1,3,5(10)-triene-9,17-dione <=> 3-Hydroxy-5,9,17-trioxo-4,5:9,10-disecoandrosta-1(10),2-dien-4-oate. 3,4-Dihydroxy-9,10-secoandrosta-1,3,5(10)-triene-9,17-dione + Oxygen <=> 3-Hydroxy-5,9,17-trioxo-4,5:9,10-disecoandrosta-1(10),2-dien-4-oate (R04597, EC 1.13.11.25). Catalysed by 3,4-dihydroxy-9,10-secoandrosta-1,3,5(10)-triene-9,17-dione 4,5-dioxygenase: MSEO_12710, hsaC (MSEO_34550).

Name of this pathway: Microbial metabolism in diverse environments - Mycobacterium seoulense
KEGG pathway mseo01120
